Bisphenol degradation in Acinetobacter baumannii (strain AYE)
Subsystem of Path2Models BMID000000141405, a genome-scale metabolic model of Acinetobacter baumannii (strain AYE). It holds 4 reactions and 14 genes.
The model assigns no subsystems; reactions are grouped by the KEGG pathway of their KEGG reaction, so a group may be only a fragment of its pathway. Arrows are two-way because the pipeline did not curate directions.

1. R09105, EC 3.1.1.-
   H(+) + 4-hydroxybenzoate + hydroquinone ⇌ 4-Hydroxyphenyl-4-hydroxybenzoate + H2O  (intracellular)
   Genes: ABAYE0140 or ABAYE2619

2. R06884, EC 1.14.13.-
   H2O + 2,2-bis(4-hydroxyphenyl)-1-propanol + NAD(+) ⇌ H(+) + NADH(2-) + bisphenol A + dioxygen  (intracellular)
   Genes: ABAYE0435 or ABAYE2606 or ABAYE2614

3. R06891, EC 1.1.1.-
   H(+) + NADH(2-) + 4'-hydroxyacetophenone ⇌ 4-(1-hydroxyethyl)phenol + NAD(+)  (intracellular)
   Genes: ABAYE0109 or ABAYE1356 or ABAYE2589 or ABAYE2607 or ABAYE2613 or ABAYE2618 or ABAYE2845 or ABAYE3187 or ABAYE3378

4. R06890, EC 1.14.13.-
   H2O + NADP(+) + 4-(1-hydroxyethyl)phenol ⇌ H(+) + dioxygen + NADPH + 4-ethylphenol  (intracellular)
   Genes: ABAYE0435 or ABAYE2606 or ABAYE2614

Genes: ABAYE0435, ABAYE2606, ABAYE2614, ABAYE0140, ABAYE2619, ABAYE0109, ABAYE1356, ABAYE2589, ABAYE2607, ABAYE2613, ABAYE2618, ABAYE2845, ABAYE3187, ABAYE3378